A KEGG organism pathway
Organism: Bacillus thuringiensis serovar chinensis CT-43 (Prokaryotes > Bacteria > Bacilli > Bacillus)
Derived from the reference map by orthology, which does not show that the pathway is active here.

## Reaction sequence 1
(1) Sulfate => Adenylyl sulfate. ATP + Sulfate <=> Diphosphate + Adenylyl sulfate (R00529, EC 2.7.7.4). Catalysed by sulfate adenylyltransferase: sat (CT43_CH1351).
(2) Adenylyl sulfate => 3'-Phosphoadenylyl sulfate. ATP + Adenylyl sulfate <=> ADP + 3'-Phosphoadenylyl sulfate (R00509, EC 2.7.1.25). Catalysed by adenylylsulfate kinase: cysC (CT43_CH1352).
(3) 3'-Phosphoadenylyl sulfate => Sulfite. Thioredoxin + 3'-Phosphoadenylyl sulfate <=> Thioredoxin disulfide + Sulfite + Adenosine 3',5'-bisphosphate (R02021, EC 1.8.4.8). Catalysed by phosphoadenosine phosphosulfate reductase: cysH (CT43_CH1350).
(4) Sulfite => Hydrogen sulfide. Hydrogen sulfide + 3 NADP+ + 3 H2O <=> Sulfite + 3 NADPH + 3 H+ (R00858, EC 1.8.1.2). Catalysed by sulfite reductase (NADPH) flavoprotein alpha-component: CT43_CH4777.

## Further reactions
Hydrogen sulfide => L-Cysteine. O-Acetyl-L-serine + Hydrogen sulfide <=> L-Cysteine + Acetate (R00897, EC 2.5.1.47). Catalysed by cysteine synthase: cysK1 (CT43_CH0063), cysK2 (CT43_CH1698), CT43_CH2928.

Name of this pathway: Sulfur cycle - Bacillus thuringiensis serovar chinensis CT-43
KEGG pathway btc01320
Class: Pathway map

Sulfur is one of the six most common chemical elements CHNOPS that constitute living organisms. This map shows a biogeochemical cycle of sulfur compounds and how different microorganisms are responsible for chemical transformations under different environments including atmospheric, hydrospheric and lithospheric environments. Details of chemical reactions and responsible enzymes are shown in map00920 for Sulfur metabolism. Here chemical transformations are represented by KEGG modules, including sulfur reduction from elemental sulfur to hydrogen sulfide by sulfur-reducing bacteria and archaea, sulfide oxidation from hydrogen sulfide to elemental sulfur by sulfur-oxidizing phototrophs, sulfur oxidataion from thiosulfate to sulfate by sulfur-oxidizing chemotrophs, dissimilatory sulfate reduction by sulfate-reducing bacteria and archaea, and assimilatory sulfate reduction by both prokaryotes and eukaryotes excluding animals.

## Modules complete in this genome
Cysteine biosynthesis, serine => cysteine (M00021)
